One subsystem of B_fragilis_NCTC9343 (cumbof/muODE), a genome-scale metabolic model of an organism or community that the file does not name: 3 reactions and 1 gene.

1. ATP:D-fructose 6-phosphotransferase, EC 2.7.1.1, 2.7.1.2
   ATP + D-Fructose → H+ + ADP + D-fructose-6-phosphate  (cytosol)
   Genes: NC_003228_3_484
   KEGG R00760; MetaNetX MNXR106668

2. ATP:D-fructose 6-phosphotransferase, EC 2.7.1.1, 2.7.1.2
   ATP + D-Fructose → H+ + ADP + 6-O-phosphonato-beta-D-fructofuranose  (cytosol)
   Genes: NC_003228_3_484

3. ATP:D-fructose 6-phosphotransferase, EC 2.7.1.1, 2.7.1.2
   ATP + FRUCTOSE → H+ + ADP + 6-O-phosphonato-beta-D-fructofuranose  (cytosol)
   Genes: NC_003228_3_484

Subsystem: sucrose degradation VII (sucrose 3-dehydrogenase)